Heme synthesis in Pseudomonas aeruginosa MPAO1 P1
Subsystem of AGORA2 Pseudomonas aeruginosa MPAO1 P1, a genome-scale metabolic model of Pseudomonas aeruginosa MPAO1 P1, version 2.01. It holds 9 reactions and 11 genes.
Reactions are grouped by the subsystem they have in other AGORA2 strains.

reaction | equation | compartment | EC | gene rule | PMID
FCLTc: Ferrochelatase, Cytosol | Fe2+ + Protoporphyrin → 2 H+ + Protoheme | cytoplasm | - | O1O_RS54610 | -
HEMEOS: Heme O synthase | Farnesyl diphosphate + H2O + Protoheme → Heme O + Diphosphate | cytoplasm | 2.5.1.- | O1O_RS57655 or O1O_RS30740 | -
G1SAT: glutamate-1-semialdehyde aminotransferase | L-Glutamate 1-semialdehyde ⇌ 5-Amino-4-oxopentanoate | cytoplasm | 5.4.3.8 | O1O_RS50655 | -
PPBNGS: Porphobilinogen Synthase | 2 5-Amino-4-oxopentanoate → 2 H2O + H+ + Porphobilinogen | cytoplasm | 4.2.1.24 | O1O_RS47430 | -
HMBS: Hydroxymethylbilane Synthase | H2O + 4 Porphobilinogen → Hydroxymethylbilane + 4 Ammonium | cytoplasm | 2.5.1.61, 4.3.1.8 | O1O_RS47340 | -
UPP3S: Uroporphyrinogen-Iii Synthase | Hydroxymethylbilane → H2O + Uroporphyrinogen III | cytoplasm | 4.2.1.75 | O1O_RS47345 or WP_003103059.1 or O1O_RS49135 | -
UPPDC1: Uroporphyrinogen Decarboxylase (Uroporphyrinogen Iii) | 4 H+ + Uroporphyrinogen III → 4 CO2 + Coproporphyrinogen III | cytoplasm | 4.1.1.37 | O1O_RS53020 | -
CPPPGO: Coproporphyrinogen Oxidase (O2 Required) | Coproporphyrinogen III + 2 H+ + O2 → 2 CO2 + 2 H2O + Protoporphyrinogen IX | cytoplasm | 1.3.3.3 | O1O_RS53745 | -
UPPDC2b: uroporphyrinogen decarboxylase (uroporphyrinogen I) | UroporphyrinogenI + 4 H+ → 4 CO2 + Coproporphyrinogen I | cytoplasm | 4.1.1.37 | O1O_RS53020 | -

Genes: O1O_RS53745, O1O_RS54610, O1O_RS50655, O1O_RS57655, O1O_RS30740, O1O_RS47340, O1O_RS47430, O1O_RS47345, WP_003103059.1, O1O_RS49135, O1O_RS53020